One subsystem of AGORA2 Helicobacter pylori Hp P 11b, a genome-scale metabolic model of Helicobacter pylori Hp P 11b, version 2.01: 10 reactions and 10 genes.
Reactions are grouped by the subsystem they have in other AGORA2 strains.

reaction | equation | compartment | EC | gene rule | PMID
L-alanine dehydrogenase | L-alanine + Water + Nicotinamide adenine dinucleotide -> proton + Nicotinamide adenine dinucleotide - reduced + Ammonium + Pyruvate | cytoplasm | 1.4.1.1 | 992106.3.1588.peg | -
Alanine Racemase | L-alanine <-> D-alanine | cytoplasm | 5.1.1.1 | 992106.3.1138.peg | -
D-alanine--D-alanine ligase (EC 6.3.2.4) | 2 D-alanine + ATP -> ADP + D-Alanyl-D-alanine + proton + hydrogenphosphate | cytoplasm | 6.3.2.4 | - | -
D-Amino acid dehydrogenase | D-alanine + Flavin adenine dinucleotide oxidized + Water -> Flavin adenine dinucleotide reduced + Ammonium + Pyruvate | cytoplasm | 1.4.99.1 | AYS50_RS05525 | -
Argininosuccinate Lyase | N(omega)-(L-Arginino)succinate <-> L-arginine + Fumarate | cytoplasm | 4.3.2.1 | 992106.3.1246_25.peg | -
L Aspartate ammonia ligase ADP forming, irreversible | L-aspartate + ATP + Ammonium -> ADP + L-asparagine + proton + hydrogenphosphate | cytoplasm | - | WP_001197132.1 | -
L-Asparagine:hydroxylamine gamma-aspartyltransferase | L-asparagine + proton + Hydroxylamine <-> L-Aspartylhydroxamate + Ammonium | cytoplasm | - | WP_000117359.1 | -
L-Asparagine Amidohydrolase / Cyanoamino Acid Metabolism / Nitrogen Metabolism Ec:3.5.1.1 Ec:3.5.1.38 | L-asparagine + Water -> L-aspartate + Ammonium | cytoplasm | 3.5.1.38 | 992106.3.908_15.peg | -
L-aspartase | L-aspartate -> Fumarate + Ammonium | cytoplasm | 4.3.1.1 | AYS50_RS03610 or WP_001217501.1 | -
Aspartate Transaminase | 2-Oxoglutarate + L-aspartate <-> L-glutamate + Oxaloacetate | cytoplasm | 2.6.1.1 | 992106.3.771.peg | -

Subsystem: Alanine and aspartate metabolism